Anthocyanin biosynthesis in Nostoc sp. PCC 7120 = FACHB-418
Subsystem of Nostoc_sp__PCC_7120_net_KBase_model (jackmeersman/ComputationalBiologyResearch), a genome-scale metabolic model of Nostoc sp. PCC 7120 = FACHB-418. It holds 6 reactions and 1 gene.
The model file names no subsystems; reactions are grouped by the subsystem or pathway that their identifiers have in BiGG, VMH, KEGG or MetaCyc, so a group may be only a fragment of its pathway.

reaction | equation | compartment | EC | gene rule | PMID
hydroxycinnamoyl CoA anthocyanidin 3 5 diglucoside 5 O glucoside 6 O hydroxycinnamoyltransferase | 4-Coumaroyl-CoA + Pelargonin ⇌ CoA + Pelargonidin 3-O-beta-D-glucoside 5-O-(6-coumaroyl-beta-D-glucoside) | cytosol_0 | 2.3.1.153 | kb|g.74.peg.4005 | -
hydroxycinnamoyl CoA anthocyanidin 3 5 diglucoside 5 O glucoside 6 O hydroxycinnamoyltransferase | Caffeoyl-CoA + Cyanin ⇌ CoA + Cyanidin 3-glucoside 5-caffeoylglucoside | cytosol_0 | 2.3.1.153 | kb|g.74.peg.4005 | -
hydroxycinnamoyl CoA anthocyanidin 3 5 diglucoside 5 O glucoside 6 O hydroxycinnamoyltransferase | Caffeoyl-CoA + Delphin ⇌ CoA + Delphinidin 3-glucoside 5-caffoyl-glucoside | cytosol_0 | 2.3.1.153 | kb|g.74.peg.4005 | -
hydroxycinnamoyl CoA anthocyanidin 3 5 diglucoside 5 O glucoside 6 O hydroxycinnamoyltransferase | 4-Coumaroyl-CoA + Delphin ⇌ CoA + Delphinidin 3-O-beta-D-glucoside 5-O-(6-coumaroyl-beta-D-glucoside) | cytosol_0 | 2.3.1.153 | kb|g.74.peg.4005 | -
hydroxycinnamoyl CoA anthocyanidin 3 5 diglucoside 5 O glucoside 6 O hydroxycinnamoyltransferase | Caffeoyl-CoA + Pelargonin ⇌ CoA + Pelargonidin 3-glucoside 5-caffeoylglucoside | cytosol_0 | 2.3.1.153 | kb|g.74.peg.4005 | -
hydroxycinnamoyl CoA anthocyanidin 3 5 diglucoside 5 O glucoside 6 O hydroxycinnamoyltransferase | 4-Coumaroyl-CoA + Cyanin ⇌ CoA + Cyanidin 3-O-beta-D-glucoside 5-O-(6-coumaroyl-beta-D-glucoside) | cytosol_0 | 2.3.1.153 | kb|g.74.peg.4005 | -